glucosinolate biosynthesis from tetrahomomethionine in an organism or community that the file does not name
Subsystem of Oscillatoria-nigro-viridis (paromita98/RECONSTRUCTION-OF-GENOME-SCALE-METABOLIC-MODEL), a genome-scale metabolic model of an organism or community that the file does not name. It holds 7 reactions and 2 genes.

1. L-Cysteine hydrogen-sulfide-lyase (deaminating; pyruvate-forming) (rxn00566_c0), EC 4.4.1.1, 4.4.1.28
   H2O + L-Cysteine → H+ + NH3 + Pyruvate + H2S  (cytosol)
   Genes: NC_019729_1_3553033_3553962 or NC_019729_1_5587316_5586384
   KEGG R00782; MetaNetX MNXR96994

2. L-Cystine L-Cysteine-lyase (deaminating) (rxn01735_c0), EC 4.4.1.13, 4.4.1.6, 4.4.1.8
   H2O + L-Cystine ⇌ NH3 + Pyruvate + Thiocysteine  (cytosol)
   KEGG R02408; MetaNetX MNXR96943

3. Cystathionine L-homocysteine-lyase (deaminating) (rxn00950_c0), EC 4.4.1.13, 4.4.1.6, 4.4.1.8
   H2O + Cystathionine → NH3 + Pyruvate + Homocysteine  (cytosol)

4. Selenocystathionine L-homocysteine-lyase (deaminating) (rxn03379_c0), EC 4.4.1.13, 4.4.1.6, 4.4.1.8
   H2O + Selenocystathionine → NH3 + Pyruvate + Selenohomocysteine  (cytosol)
   KEGG R04941; MetaNetX MNXR104316

5. S-Alkyl-L-cysteine alkylthiol-lyase (deaminating) (rxn06282_c0), EC 4.4.1.13, 4.4.1.6, 4.4.1.8
   H2O + H+ + S-Alkyl-L-cysteine → NH3 + Pyruvate + Alkyl thiol  (cytosol)
   KEGG R02953; MetaNetX MNXR107849

6. RS-CH2-CH(NH3+)COO- thiol-lyase (deaminating) (rxn06404_c0), EC 4.4.1.13, 4.4.1.6, 4.4.1.8
   H2O + H+ + S-Aryl-L-cysteine → NH3 + Pyruvate + RSH  (cytosol)
   KEGG R03528; MetaNetX MNXR108231

7. L-cystathionine L-homocysteine-lyase (deaminating; pyruvate-forming) (rxn15166_c0), EC 4.4.1.13, 4.4.1.6, 4.4.1.8
   H2O + (2R)-2-azaniumyl-4-{[(2R)-2-azaniumyl-2-carboxylatoethyl]sulfanyl}butanoate → NH3 + Pyruvate + Homocysteine  (cytosol)